EMBL GEMs Pediococcus pentosaceus ATCC 25745, a genome-scale metabolic model of Pediococcus pentosaceus ATCC 25745: subsystems with one or two reactions
The model file names no subsystems; reactions are grouped by the subsystem or pathway that their identifiers have in BiGG, VMH, KEGG or MetaCyc, so a group may be only a fragment of its pathway.

Carbohydrate Metabolism
1. Acetolactate decarboxylase, EC 4.1.1.5
   (S)-2-Acetolactate + H+ → CO2 + R Acetoin  (cytosol)
   Genes: budA [WP_011673059_1]

Valine, leucine, and isoleucine metabolism
1. Acetolactate synthase, EC 2.2.1.6
   H+ + 2 Pyruvate → (S)-2-Acetolactate + CO2  (cytosol)
2. L-threonine deaminase, EC 4.3.1.19
   L-Threonine → 2-Oxobutanoate + Ammonium  (cytosol)
   Genes: tdcB [WP_011672893_1]

Vitamins & Cofactor Biosynthesis
1. [acyl-carrier-protein] phosphodiesterase, EC 3.1.4.14
   Acyl carrier protein + H2O → Apoprotein + H+ + Pantetheine 4'-phosphate  (cytosol)
   Genes: PEPE_RS02860 [WP_011673172_1]

Pyruvate Met
1. Acylphosphatase (2), EC 3.6.1.7
   Acetyl phosphate + H2O → Acetate + H+ + Phosphate  (cytosol)
   Genes: PEPE_RS03515 [WP_002833816_1]

Nucleotides
1. Adenylate kinase (d form)
   DAMP + DATP ⇌ 2 DADP  (cytosol)
   Genes: PEPE_RS06770 [WP_011673653_1]

Purine metabolism (De novo)
1. Phosphoribosylaminoimidazole carboxylase  ATP dependent
   5-amino-1-(5-phospho-D-ribosyl)imidazole + ATP + CO2 + H2O → 5-amino-1-(5-phospho-D-ribosyl)imidazole-4-carboxylate + ADP + 2 H+ + Phosphate  (cytosol)
   Genes: purK [WP_011673683_1] and purE [WP_011673684_1]

Amino Acid Metabolism
1. L-alanine dehydrogenase, EC 1.4.1.1
   L-Alanine + H2O + NAD+ → H+ + NADH + Ammonium + Pyruvate  (cytosol)
   Genes: ald [WP_011672892_1]
2. Pyridoxal-5-phosphate synthase
   Glyceraldehyde 3-phosphate + L-Glutamine + Alpha-D-Ribose 5-phosphate → L-Glutamate + H+ + 3 H2O + Phosphate + Pyridoxal 5'-phosphate  (cytosol)

Glycerolipid metabolism
1. Alcohol dehydrogenase  glycerol  NADP, EC 1.1.1.72
   D-Glyceraldehyde + H+ + NADPH → Glycerol + NADP+  (cytosol)
   Genes: PEPE_RS01715 [WP_002832783_1] or PEPE_RS07875 [WP_011673766_1]
2. Dihydroxyacetone kinase, EC 2.7.1.29
   ATP + Dihydroxyacetone → ADP + Dihydroxyacetone phosphate + H+  (cytosol)
   Genes: dhaK [WP_002832911_1]

Redox Metabolism
1. Aldehyde dehydrogenase  formaldehyde  NAD, EC 1.2.1.46
   Formaldehyde + H2O + NAD+ → Formate + 2 H+ + NADH  (cytosol)
   Genes: PEPE_RS00380 [WP_011672818_1]

beta-Alanine metabolism
1. B alanine pyruvate aminotransferase, EC 2.6.1.18
   Beta-Alanine + Pyruvate ⇌ L-Alanine + Malonate semialdehyde  (cytosol)

ATP-driven transport
1. L-arginine transport via ABC system, EC 3.6.3.21
   ATP [cytosol] + H2O [cytosol] + L-Arginine [extracellular space] → ADP [cytosol] + L-Arginine [cytosol] + H+ [cytosol] + Phosphate [cytosol]
   Genes: PEPE_RS06230 [WP_002833717_1] and PEPE_RS05145 [WP_011673471_1] and PEPE_RS06220 [WP_011673592_1]
2. L-lysine transport via ABC system, EC 3.6.3.21
   ATP [cytosol] + H2O [cytosol] + L-Lysine [extracellular space] → ADP [cytosol] + H+ [cytosol] + L-Lysine [cytosol] + Phosphate [cytosol]
   Genes: PEPE_RS06970 [WP_002833317_1]

ARG transport
1. Arginine/ornithine antiporter
   Ornithine [cytosol] + L-Arginine [extracellular space] ⇌ L-Arginine [cytosol] + Ornithine [extracellular space]
   Genes: arcD [WP_011673769_1]

Nitrogen metabolism
1. Carbamate kinase, EC 2.7.2.2
   ATP + CO2 + Ammonium ⇌ ADP + Carbamoyl phosphate + 2 H+  (cytosol)
   Genes: arcC [WP_011672913_1] or arcC [WP_011673772_1]
2. Nitrite Reductase (Ubiquinole-8, periplasm)
   3 Ubiquinol-8 [cytosol] + 2 H+ [periplasm] + Nitrite [periplasm] → 3 Ubiquinone-8 [cytosol] + 2 H2O [periplasm] + Ammonium [periplasm]

Alternate Carbon and Nitrogen source, Amines and Polyamines Metabolism
1. CHOLINE-SULFATASE-RXN, EC 3.1.6.6
   H2O + Choline sulfate → Choline + H+ + Sulfate  (cytosol)
   Genes: PEPE_RS02950 [WP_002833907_1]

Membrane bioenergetics
1. Menaquinol oxidase  71 protons
   2 H+ [cytosol] + 0.5 O2 [cytosol] + Menaquinol 7 [cytosol] → H2O [cytosol] + 2 H+ [extracellular space] + Menaquinone 7 [cytosol]
2. FMN reductase  NADPH dependent
   FMN + H+ + NADPH → NADP+ + Flavin mononucleotide reduced  (cytosol)
   Genes: nfsA [WP_011673509_1]

Folate biosynthesis
1. Dihydroneopterin aldolase
   Dihydroneopterin → Glycolaldehyde + 2 Amino 4 hydroxy 6 hydroxymethyl 7 8 dihydropteridine  (cytosol)
2. Dihydropteroate synthase
   4-Aminobenzoate + 2 Amino 4 hydroxy 6 hydroxymethyl 7 8 dihydropteridine → Dihydropteroate + H2O  (cytosol)

Riboflavin metabolism
1. GTP cyclohydrolase II
   GTP + 3 H2O → Formate + 2 H+ + Diphosphate + 2 5 Diamino 6 hydroxy 4 5 phosphoribosylamino pyrimidine  (cytosol)
   Genes: PEPE_RS08835 [WP_011673906_1]
2. Diaminohydroxyphosphoribosylaminopyrimidine deaminase
   H+ + H2O + 2 5 Diamino 6 hydroxy 4 5 phosphoribosylamino pyrimidine → 5-Amino-6-(5'-phosphoribosylamino)uracil + Ammonium  (cytosol)
   Genes: WP_049752784.1

Polyprenyl Metabolism
1. Decaprenyl synthase, EC 2.5.1.91
   Farnesyl diphosphate + 7 Isopentenyl diphosphate → 7 Diphosphate + All trans Decaprenyl diphosphate  (cytosol)
2. Undecaprenyl-diphosphate synthase
   Isopentenyl diphosphate + All trans Decaprenyl diphosphate → Diphosphate + Undecaprenyl diphosphate  (cytosol)
   Genes: uppS [WP_011673316_1]

Fatty acid synthesis
1. Fatty acid biosynthesis (n-C20:0)
   3 H+ + Malonyl-[acyl-carrier protein] + 2 NADPH + Octadecanoyl-ACP (n-C18:0ACP) → Acyl carrier protein + CO2 + H2O + 2 NADP+ + Eicosanoyl-ACP (n-C20:0)  (cytosol)

Fructose and mannose metabolism
1. D Fructose 1 phosphate D glyceraldehyde 3 phosphate lyase, EC 4.1.2.13
   D-Fructose 1-phosphate ⇌ Dihydroxyacetone phosphate + D-Glyceraldehyde  (cytosol)
   Genes: fba [WP_011673627_1]

Phosphate and sulfur
1. FMN dependent monooxygenase  sulfoacetate
   O2 + Flavin mononucleotide reduced + Sulfoacetate → FMN + Glyoxylate + H+ + H2O + Sulfite  (cytosol)

Energy Metabolism
1. Quinon:iron(III) oxidoreductase
   2 Fe3+ [extracellular space] + Ubiquinol [cytosol] → 2 Fe2+ [extracellular space] + 2 H+ [extracellular space] + Ubiquinone [cytosol]
2. NAD:FAD oxidoreductase
   FADH2 + 2 NAD+ + Ferredoxin (reduced form 4:2) ⇌ FAD + 2 NADH + Ferredoxin (oxidized form 4:2)  (cytosol)

Galactose metabolism
1. Galactose 1 phosphate uridylyltransferase, EC 2.7.7.64
   Alpha-D-Galactose 1-phosphate + H+ + UTP ⇌ Diphosphate + UDPgalactose  (cytosol)
   Genes: PEPE_RS01030 [WP_011672926_1]
2. Raffinose galactohydrolase, EC 3.2.1.22
   H2O + Raffinose → D-Galactose + Sucrose  (cytosol)
   Genes: PEPE_RS02515 [WP_011673108_1]

Glycine, serine and threonine metabolism
1. Glycine-cleavage complex, EC 1.4.4.2
   Glycine + H+ + Lipoylprotein → CO2 + S Aminomethyldihydrolipoylprotein  (cytosol)
2. 2-Oxobutanoate dehydrogenase, cytosolic
   2-Oxobutanoate + CoA + NAD+ → CO2 + NADH + Propanoyl-CoA  (cytosol)

One carbon pool by folate
1. Glycine cleavage complex, EC 2.1.2.10
   5,6,7,8-Tetrahydrofolate + S Aminomethyldihydrolipoylprotein → 5,10-Methylenetetrahydrofolate + Ammonium + Dihydrolipolprotein  (cytosol)

Glutamate metabolism
1. Glutamine synthetase, EC 6.3.1.2
   ATP + L-Glutamate + Ammonium → ADP + L-Glutamine + H+ + Phosphate  (cytosol)
   Genes: glnA [WP_002833531_1]

Putative Transporters
1. 4-aminobutyrate/glutamate antiport
   4-Aminobutanoate [cytosol] + L-Glutamate [extracellular space] ⇌ L-Glutamate [cytosol] + 4-Aminobutanoate [extracellular space]
   Genes: PEPE_RS01985 [WP_011673055_1]

Glyoxylate and dicarboxylate metabolism
1. Glycolate oxidase, EC 1.1.3.15
   Glycolate + O2 → Glyoxylate + Hydrogen peroxide  (cytosol)

Calvin cycle/Pentose phosphate pathway
1. Glyoxalase I; Ni-dependent, EC 4.4.1.5
   (R)-S-Lactoylglutathione ⇌ Reduced glutathione + Methylglyoxal  (cytosol)

Central Metabolism
1. Inositol 2-dehydrogenase, EC 1.1.1.18
   Myo-Inositol + NAD+ → H+ + NADH + 2-Inosose  (cytosol)
   Genes: PEPE_RS02335 [WP_011673083_1]

Inositol Metabolism
1. Methylmalonate-semialdehyde dehydrogenase (malonic semialdehyde), EC 1.2.1.27
   CoA + Malonate semialdehyde + NAD+ → Acetyl-CoA + CO2 + NADH  (cytosol)

NAD Metabolism
1. Nicotinate-mononucleotide adenylyltransferase, EC 6.3.5.1
   ATP + Deamino-NAD+ + L-Glutamine + H2O → AMP + L-Glutamate + H+ + NAD+ + Diphosphate  (cytosol)
   Genes: larE [WP_011673814_1]

Nicotinate and nicotinamide metabolism
1. NAPRTase, EC 2.4.2.11
   H+ + Nicotinate + 5-Phospho-alpha-D-ribose 1-diphosphate → Nicotinate D-ribonucleotide + Diphosphate  (cytosol)
   Genes: PEPE_RS07400 [WP_011673713_1]

Biomass and maintenance functions
1. Nucleoside-triphosphatase (ATP), EC 3.6.4.9
   ATP + H2O → ADP + H+ + Phosphate  (cytosol)
   Genes: rsgA [WP_011673289_1] or dnaK [WP_011673326_1] or ftsH [WP_011673718_1]
2. ATP maintenance requirement, EC 3.6.1.15, 3.6.1.3, 3.6.1.5
   ATP + H2O → ADP + H+ + Phosphate  (cytosol)
   Genes: none (spontaneous)

TCA cycle
1. Pyruvate carboxylase, EC 6.4.1.1
   ATP + Bicarbonate + Pyruvate → ADP + H+ + Oxaloacetate + Phosphate  (cytosol)
   Genes: PEPE_RS01215 [WP_011672953_1]
2. Pyruvate dehydrogenase (dihydrolipoamide dehydrogenase) reversible, EC 1.8.1.4
   NAD+ + Dihydrolipoamide → H+ + NADH + Lipoamide  (cytosol)
   Genes: PEPE_RS02595 [WP_011673119_1] or lpdA [WP_011673867_1]

Gluconeogenesis
1. Pyruvate dehydrogenase (lipoamide), EC 1.2.4.1
   H+ + Pyruvate + Lipoamide → CO2 + S-Acetyldihydrolipoamide  (cytosol)
   Genes: PEPE_RS02595 [WP_011673119_1]
2. Pyruvate dehydrogenase (dihydrolipoamide) reversible, EC 2.3.1.12
   CoA + S-Acetyldihydrolipoamide ⇌ Acetyl-CoA + Dihydrolipoamide  (cytosol)

Propanoate metabolism
1. Propionyl-CoA carboxylase, EC 6.4.1.3
   ATP + Bicarbonate + Propanoyl-CoA → ADP + H+ + (S)-Methylmalonyl-CoA + Phosphate  (cytosol)

Histidine metabolism
1. Phosphoribosylpyrophosphate synthetase, EC 2.7.6.1
   ATP + Alpha-D-Ribose 5-phosphate ⇌ AMP + H+ + 5-Phospho-alpha-D-ribose 1-diphosphate  (cytosol)
   Genes: PEPE_RS01455 [WP_002832723_1]

Pyridoxine Metabolism
1. Pyridoxal oxidase, EC 1.4.3.5
   2 Hydrogen peroxide + Pyridoxamine → 2 H2O + Ammonium + 0.5 O2 + Pyridoxal  (cytosol)

Raffinose Metabolism
1. Raffinose hydrolyzing enzyme, EC 3.2.1.26
   H2O + Raffinose → D-Fructose + Melibiose  (cytosol)
   Genes: PEPE_RS02545 [WP_011673113_1]

Alanine, aspartate and glutamate metabolism
1. Serine-pyruvate aminotransferase, EC 2.6.1.51
   Pyruvate + L-Serine ⇌ L-Alanine + Hydroxypyruvate  (cytosol)

FUM transport
1. Succinate:fumarate antiporter
   Succinate [cytosol] + Fumarate [extracellular space] ⇌ Fumarate [cytosol] + Succinate [extracellular space]
   Genes: dcuC [WP_011672888_1]

Glycine, serine, alanine, and threonine metabolism
1. L-allo-Threonine Aldolase, EC 4.1.2.5
   L-Allo-threonine → Acetaldehyde + Glycine  (cytosol)
   Genes: glyA [WP_011673613_1]
2. Threonine aldolase, EC 4.1.2.5
   L-Threonine → Acetaldehyde + Glycine  (cytosol)
   Genes: glyA [WP_011673613_1]

Thiamine metabolism
1. Thiaminase, EC 3.5.99.2
   H2O + Thiamin → 4-Amino-5-hydroxymethyl-2-methylpyrimidine + 4-Methyl-5-(2-hydroxyethyl)-thiazole + H+  (cytosol)
   Genes: tenA [WP_011673147_1]

Aminosugar metabolism
1. UDP-N-acetyl-D-glucosamine 2-epimerase (Hydrolysis), EC 5.1.3.7
   H2O + UDP-N-acetyl-D-glucosamine → N-Acetyl-D-mannosamine + H+ + UDP  (cytosol)
   Genes: wecB [WP_011673179_1]